Alternate Carbon, Levulinate Metabolism in an organism or community that the file does not name
Subsystem of SRR9206466.asm1 (Gibbons-Lab/2021_microbiome_course_data), a genome-scale metabolic model of an organism or community that the file does not name. It holds 7 reactions and 2 genes.
The model file names no subsystems; reactions are grouped by the subsystem or pathway that their identifiers have in BiGG, VMH, KEGG or MetaCyc, so a group may be only a fragment of its pathway.

reaction | equation | compartment | EC | gene rule | PMID
LEVUACOAL: Levulinate CoA ligase | 4 Oxopentanoate + ATP + CoA -> 4 Oxopentanoyl CoA + AMP + Diphosphate | cytosol | - | k141_1125_75 | -
4OXPTCOADHx: 4 Oxopentanoyl CoA 4 dehydrogenase (NAD) | 4 Oxopentanoyl CoA + H+ + NADH -> 4 Hydroxypentanoyl CoA + NAD+ | cytosol | - | k141_1144_65 | -
4HPTNCOAK: 4 Hydroxypentanoyl CoA kinase | 4 Hydroxypentanoyl CoA + ATP -> 4 Phosphooxypentanoyl CoA + ADP + H+ | cytosol | - | - | -
4POPCOAM: 4 (Phosphooxy pentanoyl CoA mutase | 4 Phosphooxypentanoyl CoA -> 3 Pentenoyl CoA + Phosphate | cytosol | - | - | -
4POPCOAM2: 4 (Phosphooxy pentanoyl CoA mutase | 3 Pentenoyl CoA <-> 2 Pentenoyl CoA | cytosol | - | - | -
4POPCOAM3: 4 (Phosphooxy pentanoyl CoA mutase | 2 Pentenoyl CoA + H2O -> 3-Hydroxypentoyl-CoA | cytosol | - | - | -
4OXPTCOADHy: 4 Oxopentanoyl CoA 4 dehydrogenase (NADP) | 4 Oxopentanoyl CoA + H+ + NADPH -> 4 Hydroxypentanoyl CoA + NADP+ | cytosol | - | k141_1144_65 | -